# Metabolic pathways - Pseudomonas agarici (part 3 of 3)
KEGG pathway pagb01100
Organism: Pseudomonas agarici (Prokaryotes > Bacteria > other Gammaproteobacteria > Pseudomonas)
Genes are placed on KEGG's reference pathway by orthology. The organism may not use every step.
Only part of this genome's gene assignments is listed here.

Further reactions:
O-Acetyl-L-serine + Hydrogen sulfide <=> L-Cysteine. O-Acetyl-L-serine + Hydrogen sulfide <=> L-Cysteine + Acetate (R00897, EC 2.5.1.47). Catalysed by cysteine synthase: AWM79_08840.
UDP-glucuronate <=> UDP-D-galacturonate (R01385, EC 5.1.3.6). Catalysed by UDP-glucuronate 4-epimerase: AWM79_09985.
Ubiquinone + NADH + H+ => Ubiquinol + NAD+. Ubiquinone + NADH + H+ + 4 H+ <=> Ubiquinol + NAD+ + 4 H+ (R11945, EC 7.1.1.2). Catalysed by NADH-quinone oxidoreductase subunit K: AWM79_14215; NADH-quinone oxidoreductase subunit L: AWM79_14210; NADH-quinone oxidoreductase subunit N: AWM79_14200.
Anthranilate <=> Catechol. Anthranilate + Oxygen + NADH + H+ <=> Catechol + Ammonia + CO2 + NAD+ (R00823, EC 1.14.12.1). Catalysed by anthranilate 1,2-dioxygenase large subunit: AWM79_23785; anthranilate 1,2-dioxygenase small subunit: AWM79_23790.
Anthranilate <=> Catechol. Anthranilate + Oxygen + NADPH + H+ <=> Catechol + Ammonia + CO2 + NADP+ (R00825, EC 1.14.12.1). Catalysed by anthranilate 1,2-dioxygenase large subunit: AWM79_23785; anthranilate 1,2-dioxygenase small subunit: AWM79_23790.
2-Oxoadipate <=> Glutaryl-CoA. 2-Oxoadipate + CoA + NAD+ <=> Glutaryl-CoA + CO2 + NADH + H+ (R01933, EC 1.2.1.-). Catalysed by dihydrolipoyl dehydrogenase: AWM79_14615.
Presqualene diphosphate <=> 4,4'-Diapophytoene. Presqualene diphosphate <=> 4,4'-Diapophytoene + Diphosphate (R09793, EC 2.5.1.96). Catalysed by 4,4'-diapophytoene synthase: AWM79_06215.
Malonyl-[acyl-carrier protein] + Hexadecanoyl-[acp] <=> 3-Oxostearoyl-[acp]. Hexadecanoyl-[acp] + Malonyl-[acyl-carrier protein] <=> 3-Oxostearoyl-[acp] + Acyl-carrier protein + CO2 (R07762, EC 2.3.1.41). Catalysed by 3-oxoacyl-[acyl-carrier-protein] synthase I: AWM79_20055.
(3R)-3-Hydroxyoctadecanoyl-[acyl-carrier protein] <=> (2E)-Octadecenoyl-[acp]. (3R)-3-Hydroxyoctadecanoyl-[acyl-carrier protein] <=> (2E)-Octadecenoyl-[acp] + H2O (R07764, EC 2.3.1.-, 4.2.1.-). Catalysed by 3-hydroxyacyl-[acyl-carrier-protein] dehydratase: AWM79_04205.
(S)-3-Hydroxybutanoyl-CoA <=> (R)-3-Hydroxybutanoyl-CoA (R03276, EC 5.1.2.3). Catalysed by 3-hydroxyacyl-CoA dehydrogenase / enoyl-CoA hydratase / 3-hydroxybutyryl-CoA epimerase / enoyl-CoA isomerase: fadB.
Propanoyl-CoA <=> 2-Methylacetoacetyl-CoA. Propanoyl-CoA + Acetyl-CoA <=> CoA + 2-Methylacetoacetyl-CoA (R00927, EC 2.3.1.16). Catalysed by acetyl-CoA acyltransferase: fadA.
Fumarate <=> L-Aspartate. L-Aspartate <=> Fumarate + Ammonia (R00490, EC 4.3.1.1). Catalysed by aspartate ammonia-lyase: aspA (AWM79_13990).
L-Glutamate <=> L-Glutamine. L-Glutamine + H2O <=> L-Glutamate + Ammonia (R00256, EC 3.5.1.2, 6.3.5.5). Catalysed by glutaminase: AWM79_16470; carbamoyl-phosphate synthase large subunit: carB; carbamoyl-phosphate synthase small subunit: AWM79_18490.
2-Oxoglutarate <=> L-Glutamate. 2 L-Glutamate + NADP+ <=> L-Glutamine + 2-Oxoglutarate + NADPH + H+ (R00114, EC 1.4.1.13). Catalysed by glutamate synthase (NADPH) large chain: gltB.
L-Glutamate <=> (S)-1-Pyrroline-5-carboxylate. (S)-1-Pyrroline-5-carboxylate + NAD+ + 2 H2O <=> L-Glutamate + NADH + H+ (R00707, EC 1.2.1.88). Catalysed by RHH-type transcriptional regulator, proline utilization regulon repressor / proline dehydrogenase / delta 1-pyrroline-5-carboxylate dehydrogenase: putA.
(4R)-4-Hydroxy-2-oxoglutarate <=> L-erythro-4-Hydroxyglutamate. L-erythro-4-Hydroxyglutamate + 2-Oxoglutarate <=> (4R)-4-Hydroxy-2-oxoglutarate + L-Glutamate (R05052, EC 2.6.1.1). Catalysed by aspartate aminotransferase: AWM79_15920.
L-erythro-4-Hydroxyglutamate <=> L-1-Pyrroline-3-hydroxy-5-carboxylate. L-1-Pyrroline-3-hydroxy-5-carboxylate + NAD+ + 2 H2O <=> L-erythro-4-Hydroxyglutamate + NADH + H+ (R04444, EC 1.2.1.88). Catalysed by RHH-type transcriptional regulator, proline utilization regulon repressor / proline dehydrogenase / delta 1-pyrroline-5-carboxylate dehydrogenase: putA.
L-erythro-4-Hydroxyglutamate <=> L-1-Pyrroline-3-hydroxy-5-carboxylate. L-1-Pyrroline-3-hydroxy-5-carboxylate + NADP+ + 2 H2O <=> L-erythro-4-Hydroxyglutamate + NADPH + H+ (R04445, EC 1.2.1.88). Catalysed by RHH-type transcriptional regulator, proline utilization regulon repressor / proline dehydrogenase / delta 1-pyrroline-5-carboxylate dehydrogenase: putA.
L-erythro-4-Hydroxyglutamate <=> L-4-Hydroxyglutamate semialdehyde. L-erythro-4-Hydroxyglutamate + NADH + H+ <=> L-4-Hydroxyglutamate semialdehyde + NAD+ + H2O (R05051, EC 1.2.1.88). Catalysed by RHH-type transcriptional regulator, proline utilization regulon repressor / proline dehydrogenase / delta 1-pyrroline-5-carboxylate dehydrogenase: putA.
Pyruvate <=> (S)-Lactate. (S)-Lactate + 2 Ferricytochrome c <=> Pyruvate + 2 Ferrocytochrome c + 2 H+ (R00196, EC 1.1.2.3). Catalysed by L-lactate dehydrogenase (cytochrome): lldD (AWM79_18550).
Acetate <=> Acetyl adenylate. ATP + Acetate <=> Diphosphate + Acetyl adenylate (R00316, EC 6.2.1.1). Catalysed by acetyl-CoA synthetase: AWM79_09130, AWM79_18345.
Acetyl adenylate <=> Acetyl-CoA. Acetyl adenylate + CoA <=> AMP + Acetyl-CoA (R00236, EC 6.2.1.1). Catalysed by acetyl-CoA synthetase: AWM79_09130, AWM79_18345.
Pyruvate <=> Acetyl-CoA. Pyruvate + CoA + NAD+ <=> Acetyl-CoA + CO2 + NADH + H+ (R00209, EC 1.2.1.104). Catalysed by pyruvate dehydrogenase E1 component: aceE (AWM79_19900); dihydrolipoyl dehydrogenase: AWM79_14615.
Pyruvate <=> L-Cysteine. L-Cysteine + H2O <=> Hydrogen sulfide + Pyruvate + Ammonia (R00782, EC 4.4.1.13). Catalysed by cysteine-S-conjugate beta-lyase: AWM79_05130.
L-Cystine <=> Thiocysteine. L-Cystine + H2O <=> Pyruvate + Ammonia + Thiocysteine (R02408, EC 4.4.1.13). Catalysed by cysteine-S-conjugate beta-lyase: AWM79_05130.
L-Cysteate <=> 3-Sulfopyruvate. L-Cysteate + 2-Oxoglutarate <=> 3-Sulfopyruvate + L-Glutamate (R02433, EC 2.6.1.1). Catalysed by aspartate aminotransferase: AWM79_15920.
3-Sulfinylpyruvate <=> 3-Sulfino-L-alanine. 3-Sulfino-L-alanine + 2-Oxoglutarate <=> 3-Sulfinylpyruvate + L-Glutamate (R02619, EC 2.6.1.1). Catalysed by aspartate aminotransferase: AWM79_15920.
Mercaptopyruvate <=> L-Cysteine. L-Cysteine + 2-Oxoglutarate <=> Mercaptopyruvate + Glutamate (R00896, EC 2.6.1.1). Catalysed by aspartate aminotransferase: AWM79_15920.
Phosphoenolpyruvate <=> Pyruvate. Nucleoside triphosphate + Pyruvate <=> NDP + Phosphoenolpyruvate (R02320, EC 2.7.1.40). Catalysed by pyruvate kinase: AWM79_11875.
2-Oxoglutarate <=> Succinyl-CoA. 2-Oxoglutarate + CoA + NAD+ <=> Succinyl-CoA + CO2 + NADH + H+ (R08549, EC 1.2.1.105). Catalysed by dihydrolipoyl dehydrogenase: AWM79_14615.
D-Glutamate <=> D-Glutamine. D-Glutamine + H2O <=> D-Glutamate + Ammonia (R01579, EC 3.5.1.2). Catalysed by glutaminase: AWM79_16470.
trans,trans-Farnesyl diphosphate <=> (1E,4S,5E,7R)-Germacra-1(10),5-dien-11-ol. trans,trans-Farnesyl diphosphate + H2O <=> (1E,4S,5E,7R)-Germacra-1(10),5-dien-11-ol + Diphosphate (R07647, EC 4.2.3.22). Catalysed by germacradienol/geosmin synthase: AWM79_11800.
2-Methylpropanoyl-CoA <=> 2-Methylprop-2-enoyl-CoA. 2-Methylpropanoyl-CoA + Acceptor <=> 2-Methylprop-2-enoyl-CoA + Reduced acceptor (R02661, EC 1.3.8.7). Catalysed by acyl-CoA dehydrogenase: AWM79_05035, AWM79_22200.
2-Methylprop-2-enoyl-CoA <=> (S)-3-Hydroxyisobutyryl-CoA. 2-Methylprop-2-enoyl-CoA + H2O <=> (S)-3-Hydroxyisobutyryl-CoA (R04224, EC 4.2.1.17). Catalysed by 3-hydroxyacyl-CoA dehydrogenase / enoyl-CoA hydratase / 3-hydroxybutyryl-CoA epimerase / enoyl-CoA isomerase: fadB.
2-Phenylacetamide <=> Phenylacetic acid. 2-Phenylacetamide + H2O <=> Phenylacetic acid + Ammonia (R02540, EC 3.5.1.4). Catalysed by amidase: AWM79_04500.
L-Phenylalanine <=> L-Tyrosine. Tetrahydrobiopterin + L-Phenylalanine + Oxygen <=> Dihydrobiopterin + L-Tyrosine + H2O (R01795, EC 1.14.16.1). Catalysed by phenylalanine-4-hydroxylase: phhA (AWM79_08505).
Itaconate <=> Itaconyl-CoA. ATP + Itaconate + CoA <=> ADP + Orthophosphate + Itaconyl-CoA (R02404, EC 6.2.1.5). Catalysed by succinyl-CoA synthetase beta subunit: sucC.
GTP <=> Guanosine 3'-diphosphate 5'-triphosphate. ATP + GTP <=> AMP + Guanosine 3'-diphosphate 5'-triphosphate (R00429, EC 2.7.6.5). Catalysed by GTP pyrophosphokinase: relA (AWM79_11430).
GDP <=> GTP. GTP + Pyruvate <=> GDP + Phosphoenolpyruvate (R00430, EC 2.7.1.40). Catalysed by pyruvate kinase: AWM79_11875.
Tetrahydrofolate <=> 10-Formyltetrahydrofolate. L-Methionyl-tRNA + 10-Formyltetrahydrofolate <=> Tetrahydrofolate + N-Formylmethionyl-tRNA (R03940, EC 2.1.2.9). Catalysed by methionyl-tRNA formyltransferase: fmt (AWM79_13405).
AMP <=> Adenine. AMP + Diphosphate <=> Adenine + 5-Phospho-alpha-D-ribose 1-diphosphate (R00190, EC 2.4.2.7). Catalysed by adenine phosphoribosyltransferase: AWM79_10450.
dATP <=> dADP. dATP + Pyruvate <=> dADP + Phosphoenolpyruvate (R01138, EC 2.7.1.40). Catalysed by pyruvate kinase: AWM79_11875.
1-(5'-Phosphoribosyl)-5-amino-4-imidazolecarboxamide <=> 5-Amino-4-imidazolecarboxyamide. 1-(5'-Phosphoribosyl)-5-amino-4-imidazolecarboxamide + Diphosphate <=> 5-Amino-4-imidazolecarboxyamide + 5-Phospho-alpha-D-ribose 1-diphosphate (R04378, EC 2.4.2.7). Catalysed by adenine phosphoribosyltransferase: AWM79_10450.
Dimethylallyl diphosphate <=> tRNA containing 6-isopentenyladenosine. Dimethylallyl diphosphate + tRNA adenine <=> Diphosphate + tRNA containing 6-isopentenyladenosine (R01122, EC 2.5.1.75). Catalysed by tRNA dimethylallyltransferase: miaA (AWM79_19630).
3-Methyl-2-oxobutanoic acid <=> [Dihydrolipoyllysine-residue (2-methylpropanoyl)transferase] S-(2-methylpropanoyl)dihydrolipoyllysine. 3-Methyl-2-oxobutanoic acid + Enzyme N6-(lipoyl)lysine <=> [Dihydrolipoyllysine-residue (2-methylpropanoyl)transferase] S-(2-methylpropanoyl)dihydrolipoyllysine + CO2 (R01701, EC 1.2.4.4). Catalysed by 2-oxoisovalerate dehydrogenase E1 component subunit alpha: AWM79_14630.
2-Oxobutanoate <=> 2-(alpha-Hydroxypropyl)thiamine diphosphate. 2-Oxobutanoate + Thiamin diphosphate <=> 2-(alpha-Hydroxypropyl)thiamine diphosphate + CO2 (R10996, EC 1.2.4.4). Catalysed by 2-oxoisovalerate dehydrogenase E1 component subunit alpha: AWM79_14630.
2-(alpha-Hydroxypropyl)thiamine diphosphate <=> Enzyme N6-(S-propyldihydrolipoyl)lysine. 2-(alpha-Hydroxypropyl)thiamine diphosphate + Enzyme N6-(lipoyl)lysine <=> Enzyme N6-(S-propyldihydrolipoyl)lysine + Thiamin diphosphate (R10997, EC 1.2.4.4). Catalysed by 2-oxoisovalerate dehydrogenase E1 component subunit alpha: AWM79_14630.
(S)-3-Methyl-2-oxopentanoic acid <=> [Dihydrolipoyllysine-residue (2-methylpropanoyl)transferase] S-(2-methylbutanoyl)dihydrolipoyllysine. (S)-3-Methyl-2-oxopentanoic acid + Enzyme N6-(lipoyl)lysine <=> [Dihydrolipoyllysine-residue (2-methylpropanoyl)transferase] S-(2-methylbutanoyl)dihydrolipoyllysine + CO2 (R04225, EC 1.2.4.4). Catalysed by 2-oxoisovalerate dehydrogenase E1 component subunit alpha: AWM79_14630.
CDP <=> CMP. ATP + CMP <=> ADP + CDP (R00512, EC 2.7.4.25). Catalysed by CMP/dCMP kinase: AWM79_07900.
dCTP <=> dUTP. dCTP + H2O <=> dUTP + Ammonia (R02325, EC 3.5.4.13). Catalysed by dCTP deaminase: dcd (AWM79_09760).
L-Serine <=> 5,10-Methylenetetrahydromethanopterin. L-Serine + 5,6,7,8-Tetrahydromethanopterin <=> 5,10-Methylenetetrahydromethanopterin + Glycine + H2O (R09099, EC 2.1.2.1). Catalysed by glycine hydroxymethyltransferase: glyA.
Uroporphyrinogen I <=> Coproporphyrinogen I. Uroporphyrinogen I <=> Coproporphyrinogen I + 4 CO2 (R04972, EC 4.1.1.37). Catalysed by uroporphyrinogen decarboxylase: hemE.
UMP <=> Uracil. UMP + Diphosphate <=> Uracil + 5-Phospho-alpha-D-ribose 1-diphosphate (R00966, EC 2.4.2.9). Catalysed by uracil phosphoribosyltransferase: upp (AWM79_03050).
4-Hydroxybenzoate <=> 4-Hydroxybenzaldehyde. 4-Hydroxybenzaldehyde + NAD+ + H2O <=> 4-Hydroxybenzoate + NADH + H+ (R01293, EC 1.2.1.28). Catalysed by benzaldehyde dehydrogenase (NAD): AWM79_07580.
2-Polyprenyl-6-methoxy-1,4-benzoquinone <=> 2-Polyprenyl-3-methyl-6-methoxy-1,4-benzoquinone. 2-Polyprenyl-6-methoxy-1,4-benzoquinone + S-Adenosyl-L-methionine <=> 2-Polyprenyl-3-methyl-6-methoxy-1,4-benzoquinone + S-Adenosyl-L-homocysteine (R08774). Catalysed by demethylmenaquinone methyltransferase / 2-methoxy-6-polyprenyl-1,4-benzoquinol methylase: ubiE.
Undecaprenyl-diphospho-N-acetylmuramoyl-L-alanyl-D-glutamyl-meso-2,6-diaminopimeloyl-D-alanyl-D-alanine <=> Undecaprenyl-diphospho-N-acetylmuramoyl-(N-acetylglucosamine)-L-alanyl-D-glutamyl-meso-2,6-diaminopimeloyl-D-alanyl-D-alanine. Undecaprenyl-diphospho-N-acetylmuramoyl-L-alanyl-D-glutamyl-meso-2,6-diaminopimeloyl-D-alanyl-D-alanine + UDP-N-acetyl-alpha-D-glucosamine <=> Undecaprenyl-diphospho-N-acetylmuramoyl-(N-acetylglucosamine)-L-alanyl-D-glutamyl-meso-2,6-diaminopimeloyl-D-alanyl-D-alanine + UDP (R05032, EC 2.4.1.227). Catalysed by UDP-N-acetylglucosamine--N-acetylmuramyl-(pentapeptide) pyrophosphoryl-undecaprenol N-acetylglucosamine transferase: murG (AWM79_16780).
O-Succinyl-L-homoserine <=> L-Homocysteine. O-Succinyl-L-homoserine + Hydrogen sulfide <=> L-Homocysteine + Succinate (R01288, EC 2.5.1.-). Catalysed by O-succinylhomoserine sulfhydrylase: AWM79_20935.
cis-1,2-Dihydroxy-4-methylcyclohexa-3,5-diene-1-carboxylate <=> 4-Methylcatechol. cis-1,2-Dihydroxy-4-methylcyclohexa-3,5-diene-1-carboxylate + NADP+ <=> 4-Methylcatechol + CO2 + NADPH + H+ (R05293, EC 1.3.1.67). Catalysed by dihydroxycyclohexadiene carboxylate dehydrogenase: benD.
(Indol-3-yl)acetamide <=> Indole-3-acetate. (Indol-3-yl)acetamide + H2O <=> Indole-3-acetate + Ammonia (R03096, EC 3.5.1.4). Catalysed by amidase: AWM79_04500.
4-Hydroxybenzoyl-CoA <=> 4-Hydroxybenzoate. 4-Hydroxybenzoyl-CoA + H2O <=> 4-Hydroxybenzoate + CoA (R01301, EC 3.1.2.23). Catalysed by 4-hydroxybenzoyl-CoA thioesterase: AWM79_12030.
NAD+ <=> NADP+. ATP + NAD+ <=> ADP + NADP+ (R00104, EC 2.7.1.23). Catalysed by NAD+ kinase: ppnK (AWM79_20640).
dGDP <=> dGTP. dGTP + Pyruvate <=> dGDP + Phosphoenolpyruvate (R01858, EC 2.7.1.40). Catalysed by pyruvate kinase: AWM79_11875.
dCDP <=> dCMP. ATP + dCMP <=> ADP + dCDP (R01665, EC 2.7.4.25). Catalysed by CMP/dCMP kinase: AWM79_07900.
Links Enzyme N6-(lipoyl)lysine + 4-Methyl-2-oxopentanoate and [Dihydrolipoyllysine-residue (2-methylpropanoyl)transferase] S-(3-methylbutanoyl)dihydrolipoyllysine. 4-Methyl-2-oxopentanoate + Enzyme N6-(lipoyl)lysine <=> [Dihydrolipoyllysine-residue (2-methylpropanoyl)transferase] S-(3-methylbutanoyl)dihydrolipoyllysine + CO2 (R01702, EC 1.2.4.4). Catalysed by 2-oxoisovalerate dehydrogenase E1 component subunit alpha: AWM79_14630.
L-Alanine <=> D-Alanine (R00401, EC 5.1.1.1). Catalysed by alanine racemase: alr (AWM79_02475).
4-Guanidinobutanamide <=> 4-Guanidinobutanoate. 4-Guanidinobutanamide + H2O <=> 4-Guanidinobutanoate + Ammonia (R03180, EC 3.5.1.4). Catalysed by amidase: AWM79_04500.
Indole <=> L-Tryptophan. L-Serine + Indole <=> L-Tryptophan + H2O (R00674, EC 4.2.1.20). Catalysed by tryptophan synthase alpha chain: trpA.
D-Gluconic acid <=> D-Glucono-1,5-lactone. D-Glucono-1,5-lactone + H2O <=> D-Gluconic acid (R01519, EC 3.1.1.17). Catalysed by gluconolactonase: AWM79_20735.
D-Glucono-1,5-lactone <=> beta-D-Glucose. beta-D-Glucose + NAD+ <=> D-Glucono-1,5-lactone + NADH + H+ (R01520, EC 1.1.1.47). Catalysed by glucose 1-dehydrogenase: AWM79_20220.
D-Glucono-1,5-lactone <=> beta-D-Glucose. beta-D-Glucose + NADP+ <=> D-Glucono-1,5-lactone + NADPH + H+ (R01521, EC 1.1.1.47). Catalysed by glucose 1-dehydrogenase: AWM79_20220.
O-Phospho-L-serine <=> L-Cysteine. O-Phospho-L-serine + Hydrogen sulfide <=> L-Cysteine + Orthophosphate (R07274, EC 2.5.1.47). Catalysed by cysteine synthase: AWM79_08840.
3-Hydroxypimeloyl-CoA <=> 3-Oxopimeloyl-CoA. 3-Hydroxypimeloyl-CoA + NAD+ <=> 3-Oxopimeloyl-CoA + NADH + H+ (R05305, EC 1.1.1.35). Catalysed by 3-hydroxyacyl-CoA dehydrogenase / enoyl-CoA hydratase / 3-hydroxybutyryl-CoA epimerase / enoyl-CoA isomerase: fadB.
3-Oxopimeloyl-CoA <=> Glutaryl-CoA. 3-Oxopimeloyl-CoA + CoA <=> Glutaryl-CoA + Acetyl-CoA (R05586, EC 2.3.1.16). Catalysed by acetyl-CoA acyltransferase: fadA.
Tetrahydrobiopterin <=> 4a-Hydroxytetrahydrobiopterin. L-Phenylalanine + Tetrahydrobiopterin + Oxygen <=> L-Tyrosine + 4a-Hydroxytetrahydrobiopterin (R07211, EC 1.14.16.1). Catalysed by phenylalanine-4-hydroxylase: phhA.
4a-Hydroxytetrahydrobiopterin <=> Dihydrobiopterin. 4a-Hydroxytetrahydrobiopterin <=> Dihydrobiopterin + H2O (R04734, EC 4.2.1.96). Catalysed by 4a-hydroxytetrahydrobiopterin dehydratase: phhB (AWM79_08510).
Propanoate <=> Propanoyl-CoA. ATP + Propanoate + CoA <=> AMP + Diphosphate + Propanoyl-CoA (R00925, EC 6.2.1.1). Catalysed by acetyl-CoA synthetase: AWM79_09130, AWM79_18345.
L-Glutamate 5-semialdehyde <=> L-Glutamate. L-Glutamate 5-semialdehyde + NAD+ + H2O <=> L-Glutamate + NADH + H+ (R00245, EC 1.2.1.88). Catalysed by RHH-type transcriptional regulator, proline utilization regulon repressor / proline dehydrogenase / delta 1-pyrroline-5-carboxylate dehydrogenase: putA.
sn-Glycerol 3-phosphate <=> Glycerone phosphate. sn-Glycerol 3-phosphate + NAD+ <=> Glycerone phosphate + NADH + H+ (R00842, EC 1.1.1.94). Catalysed by glycerol-3-phosphate dehydrogenase (NAD(P)+): AWM79_17825.
sn-Glycerol 3-phosphate <=> Glycerone phosphate. sn-Glycerol 3-phosphate + NADP+ <=> Glycerone phosphate + NADPH + H+ (R00844, EC 1.1.1.94). Catalysed by glycerol-3-phosphate dehydrogenase (NAD(P)+): AWM79_17825.
sn-Glycerol 3-phosphate <=> Glycerol. ATP + Glycerol <=> ADP + sn-Glycerol 3-phosphate (R00847, EC 2.7.1.30). Catalysed by glycerol kinase: glpK (AWM79_10140).
sn-Glycerol 3-phosphate <=> Glycerone phosphate. sn-Glycerol 3-phosphate + FAD <=> Glycerone phosphate + FADH2 (R00848, EC 1.1.5.3). Catalysed by glycerol-3-phosphate dehydrogenase: glpD (AWM79_10130).
1,2-Diacyl-sn-glycerol <=> Phosphatidate. ATP + 1,2-Diacyl-sn-glycerol <=> ADP + Phosphatidate (R02240, EC 2.7.1.107). Catalysed by diacylglycerol kinase (ATP): AWM79_11050.
Cys-Gly <=> Glycine + L-Cysteine. Cys-Gly + H2O <=> L-Cysteine + Glycine (R00899, EC 3.4.11.2). Catalysed by aminopeptidase N: pepN (AWM79_20615).
R-S-Cysteinylglycine <=> S-Substituted L-cysteine. R-S-Cysteinylglycine + H2O <=> S-Substituted L-cysteine + Glycine (R04951, EC 3.4.11.2). Catalysed by aminopeptidase N: pepN.
Glutathione disulfide <=> Glutathione. Hydrogen peroxide + 2 Glutathione <=> Glutathione disulfide + 2 H2O (R00274, EC 1.11.1.9). Catalysed by glutathione peroxidase: AWM79_03305.
L-Asparagine <=> L-Aspartate. ATP + L-Aspartate + L-Glutamine + H2O <=> AMP + Diphosphate + L-Asparagine + L-Glutamate (R00578, EC 6.3.5.4). Catalysed by asparagine synthase (glutamine-hydrolysing): AWM79_07855.
ADP-ribose <=> D-Ribose 5-phosphate. ADP-ribose + H2O <=> AMP + D-Ribose 5-phosphate (R01054, EC 3.6.1.13, 3.6.1.-). Catalysed by ADP-ribose diphosphatase: nudF (AWM79_19770).
O-Acetyl-L-homoserine <=> L-Homoserine. Acetyl-CoA + L-Homoserine <=> CoA + O-Acetyl-L-homoserine (R01776, EC 2.3.1.31). Catalysed by homoserine O-acetyltransferase/O-succinyltransferase: metX.
(3R)-3-Hydroxyacyl-[acyl-carrier protein] <=> trans-2,3-Dehydroacyl-[acyl-carrier protein]. (3R)-3-Hydroxyacyl-[acyl-carrier protein] <=> trans-2,3-Dehydroacyl-[acyl-carrier protein] + H2O (R10208, EC 4.2.1.59). Catalysed by 3-hydroxyacyl-[acyl-carrier-protein] dehydratase: AWM79_04205.
UDP-N-acetylmuramoyl-L-alanine <=> UDP-N-acetylmuramoyl-L-alanyl-D-glutamate. ATP + UDP-N-acetylmuramoyl-L-alanine + D-Glutamate <=> ADP + Orthophosphate + UDP-N-acetylmuramoyl-L-alanyl-D-glutamate (R02783, EC 6.3.2.9). Catalysed by UDP-N-acetylmuramoylalanine--D-glutamate ligase: murD (AWM79_16770).
MurAc(oyl-L-Ala-D-gamma-Glu-L-Lys-D-Ala-D-Ala)-diphospho-undecaprenol <=> Undecaprenyl-diphospho-N-acetylmuramoyl-(N-acetylglucosamine)-L-alanyl-gamma-D-glutamyl-L-lysyl-D-alanyl-D-alanine. MurAc(oyl-L-Ala-D-gamma-Glu-L-Lys-D-Ala-D-Ala)-diphospho-undecaprenol + UDP-N-acetyl-alpha-D-glucosamine <=> Undecaprenyl-diphospho-N-acetylmuramoyl-(N-acetylglucosamine)-L-alanyl-gamma-D-glutamyl-L-lysyl-D-alanyl-D-alanine + UDP (R05662, EC 2.4.1.227). Catalysed by UDP-N-acetylglucosamine--N-acetylmuramyl-(pentapeptide) pyrophosphoryl-undecaprenol N-acetylglucosamine transferase: murG.
UDP-N-acetylmuramoyl-L-alanine <=> UDP-N-acetylmuramate. ATP + UDP-N-acetylmuramate + L-Alanine <=> ADP + Orthophosphate + UDP-N-acetylmuramoyl-L-alanine (R03193, EC 6.3.2.8). Catalysed by UDP-N-acetylmuramate--alanine ligase: murC (AWM79_16785).
Carbamate <=> Carbamoyl phosphate. ATP + Carbamate <=> ADP + Carbamoyl phosphate (R01395, EC 6.3.5.5). Catalysed by carbamoyl-phosphate synthase large subunit: carB; carbamoyl-phosphate synthase small subunit: AWM79_18490.
Glutaminyl-tRNA <=> L-Glutamyl-tRNA(Gln). Glutaminyl-tRNA + L-Glutamate + Orthophosphate + ADP <=> L-Glutamyl-tRNA(Gln) + L-Glutamine + ATP + H2O (R03905, EC 6.3.5.7). Catalysed by aspartyl-tRNA(Asn)/glutamyl-tRNA(Gln) amidotransferase subunit B: gatB (AWM79_03080).
3-Hydroxyisovaleryl-CoA <=> 3-Methylcrotonyl-CoA. 3-Hydroxyisovaleryl-CoA <=> 3-Methylcrotonyl-CoA + H2O (R04137, EC 4.2.1.17). Catalysed by 3-hydroxyacyl-CoA dehydrogenase / enoyl-CoA hydratase / 3-hydroxybutyryl-CoA epimerase / enoyl-CoA isomerase: fadB.
(2S,3S)-3-Hydroxy-2-methylbutanoyl-CoA <=> 2-Methylacetoacetyl-CoA. (2S,3S)-3-Hydroxy-2-methylbutanoyl-CoA + NAD+ <=> 2-Methylacetoacetyl-CoA + NADH + H+ (R04203, EC 1.1.1.35). Catalysed by 3-hydroxyacyl-CoA dehydrogenase / enoyl-CoA hydratase / 3-hydroxybutyryl-CoA epimerase / enoyl-CoA isomerase: fadB.
(2S,3S)-3-Hydroxy-2-methylbutanoyl-CoA <=> 2-Methylbut-2-enoyl-CoA. (2S,3S)-3-Hydroxy-2-methylbutanoyl-CoA <=> 2-Methylbut-2-enoyl-CoA + H2O (R04204, EC 4.2.1.17). Catalysed by 3-hydroxyacyl-CoA dehydrogenase / enoyl-CoA hydratase / 3-hydroxybutyryl-CoA epimerase / enoyl-CoA isomerase: fadB.
2-Methylbut-2-enoyl-CoA <=> (S)-2-Methylbutanoyl-CoA. (S)-2-Methylbutanoyl-CoA + Acceptor <=> 2-Methylbut-2-enoyl-CoA + Reduced acceptor (R03172, EC 1.3.8.7). Catalysed by acyl-CoA dehydrogenase: AWM79_05035, AWM79_22200.
L-Selenocystathionine <=> Selenohomocysteine. L-Selenocystathionine + H2O <=> Selenohomocysteine + Ammonia + Pyruvate (R04941, EC 4.4.1.13). Catalysed by cysteine-S-conjugate beta-lyase: AWM79_05130.
L-Selenomethionine <=> Selenomethionyl-tRNA(Met). ATP + L-Selenomethionine + tRNA(Met) <=> AMP + Diphosphate + Selenomethionyl-tRNA(Met) (R04773, EC 6.1.1.10). Catalysed by methionyl-tRNA synthetase: metG (AWM79_09775).
5-Fluorocyclohexadiene-cis,cis-1,2-diol-1-carboxylate <=> 4-Fluorocatechol. 5-Fluorocyclohexadiene-cis,cis-1,2-diol-1-carboxylate + NAD+ <=> 4-Fluorocatechol + NADH + CO2 + H+ (R08112, EC 1.3.1.25). Catalysed by dihydroxycyclohexadiene carboxylate dehydrogenase: benD.
4-Fluorocyclohexadiene-cis,cis-1,2-diol-1-carboxylate <=> 4-Fluorocatechol. 4-Fluorocyclohexadiene-cis,cis-1,2-diol-1-carboxylate + NAD+ <=> 4-Fluorocatechol + NADH + CO2 + H+ (R08113, EC 1.3.1.25). Catalysed by dihydroxycyclohexadiene carboxylate dehydrogenase: benD.
Propane <=> Propan-2-ol. Propane + NADH + H+ + Oxygen <=> Propan-2-ol + NAD+ + H2O (R10702, EC 1.14.13.227). Catalysed by propane monooxygenase reductase component: AWM79_07085.
(S)-2-Aminobutanoate <=> 2-Oxobutanoate. (S)-2-Aminobutanoate + 2-Oxoglutarate <=> 2-Oxobutanoate + L-Glutamate (R10991, EC 2.6.1.42). Catalysed by branched-chain amino acid aminotransferase: AWM79_07805.
H. pylori KDO2-lipid IVA <=> Stearoyl-KDO2-lipid IVA. Octadecanoyl-[acyl-carrier protein] + H. pylori KDO2-lipid IVA <=> Stearoyl-KDO2-lipid IVA + Acyl-carrier protein (R12193, EC 2.3.1.-). Catalysed by Kdo2-lipid IVA lauroyltransferase/acyltransferase: AWM79_17970.
Acyl-[acyl-carrier protein] + Malonyl-[acyl-carrier protein] <=> 3-Oxoacyl-[acyl-carrier protein] + CO2 + Acyl-carrier protein (R02768, EC 2.3.1.41). Catalysed by 3-oxoacyl-[acyl-carrier-protein] synthase I: AWM79_20055.

Other genes on the map:
AWM79_10520: cytochrome C oxidase Cbb3 [K00404; EC 7.1.1.9]
AWM79_16680: ubiquinol-cytochrome c reductase iron-sulfur subunit [K00411; EC 7.1.1.8]
AWM79_13560: ATP synthase subunit B [K02109]
AWM79_13565: ATP synthase F0F1 subunit delta [K02113]
AWM79_13575: ATP F0F1 synthase subunit gamma [K02115]
AWM79_16750: cell division protein [K03587; EC 3.4.16.4]
mtgA (AWM79_01705): peptidoglycan glycosyltransferase [K03814; EC 2.4.99.28]
AWM79_18250: penicillin-binding protein 1B [K05365; EC 2.4.99.28, 3.4.16.4]
AWM79_07335: D-alanyl-D-alanine carboxypeptidase [K07258; EC 3.4.16.4]

Modules complete in this genome:
Valine/isoleucine biosynthesis, pyruvate => valine / 2-oxobutanoate => isoleucine (M00019)
Cysteine biosynthesis, serine => cysteine (M00021)
Shikimate pathway, phosphoenolpyruvate + erythrose-4P => chorismate (M00022)
Tryptophan biosynthesis, chorismate => tryptophan (M00023)
Phenylalanine biosynthesis, chorismate => phenylpyruvate => phenylalanine (M00024)
Histidine biosynthesis, PRPP => histidine (M00026)
De novo purine biosynthesis, PRPP + glutamine => IMP (M00048)
Adenine ribonucleotide biosynthesis, IMP => ADP,ATP (M00049)
Cytochrome c oxidase, cbb3-type (M00156)
Leucine degradation, leucine => acetoacetate + acetyl-CoA (M00036)
NADH:quinone oxidoreductase, prokaryotes (M00144)
Succinate dehydrogenase, prokaryotes (M00149)
Citrate cycle, first carbon oxidation, oxaloacetate => 2-oxoglutarate (M00010)
Citrate cycle, second carbon oxidation, 2-oxoglutarate => oxaloacetate (M00011)
Glycolysis, core module involving three-carbon compounds (M00002)
Gluconeogenesis, oxaloacetate => fructose-6P (M00003)
Ubiquinone biosynthesis, prokaryotes, chorismate (+ polyprenyl-PP) => ubiquinol (M00117)
Pentose phosphate pathway, non-oxidative phase, fructose-6P => ribose-5P (M00007)
Entner-Doudoroff pathway, glucose-6P => glyceraldehyde-3P + pyruvate (M00008)
Lysine biosynthesis, succinyl-DAP pathway, aspartate => lysine (M00016)
Heme biosynthesis, plants and bacteria, glutamate => heme (M00121)
Pyridoxal phosphate biosynthesis, erythrose-4P => pyridoxal-P (M00124)
C5 isoprenoid biosynthesis, non-mevalonate pathway (M00096)
Cytochrome bc1 complex respiratory unit (M00151)
Galactonate degradation, De Ley-Doudoroff pathway, galactonate => glycerate-3P (M00552)
Benzoate degradation, benzoate => catechol / methylbenzoate => methylcatechol (M00551)
Isoleucine biosynthesis, threonine => 2-oxobutanoate => isoleucine (M00570)
F-type ATPase, prokaryotes and chloroplasts (M00157)
Fatty acid biosynthesis, elongation (M00083)
Phthalate degradation, phthalate => protocatechuate (M00623)
beta-Oxidation (M00087)
Phosphatidylethanolamine (PE) biosynthesis, PA => PS => PE (M00093)
dTDP-L-Rha biosynthesis, Glc-1P => dTDP-L-Rha (M00793)
Arginine succinyltransferase pathway, arginine => glutamate (M00879)
Betaine degradation, bacteria, betaine => pyruvate (M00975)
Proline degradation, proline => glutamate (M00970)
Lysine degradation, bacteria, L-lysine => glutarate => succinate/acetyl-CoA (M00957)
UDP-GlcNAc biosynthesis, prokaryotes, Fru-6P => UDP-GlcNAc (M00909)
UDP-MurNAc biosynthesis, Fru-6P => UDP-MurNAc (M00995)
PreQ1 biosynthesis, GTP => 7-Aminomethyl-7-deazaguanine (M00988)
UDP-GlcA/GalA biosynthesis, UDP-Glc => UDP-GlcA => UDP-GalA (M00999)
Methylcitrate cycle (M00982)
GDP-Man biosynthesis, Fru-6P => GDP-Man (M01000)
